One subsystem of 1817405.5 (emmamglass/ProbioticsAndWomensHealth), a genome-scale metabolic model of Abyssicoccus albus: 8 reactions and 2 genes.
The model file names no subsystems; reactions are grouped by the subsystem or pathway that their identifiers have in BiGG, VMH, KEGG or MetaCyc, so a group may be only a fragment of its pathway.
Identifiers like non:NOS3756_20210 are KEGG genes, often of other species, which seem to stand in for this genome's matching genes.

1. Palmitoyl-Coa Deacylase, EC 3.1.2.2, 3.1.2.22
   Palmitoyl-CoA + H2O → CoA + Palmitate + H+  (cytosol)
   Genes: non:NOS3756_20210

2. Enoyl-Coa Hydratase (C8:0), EC 4.2.1.17, 4.2.1.74
   (S)-Hydroxyoctanoyl-CoA ⇌ (2E)-Octenoyl-CoA + H2O  (cytosol)
   Genes: dex:HWD60_13890

3. Enoyl-Coa Hydratase (C6:0), EC 4.2.1.-, 4.2.1.17, 4.2.1.74
   (S)-Hydroxyhexanoyl-CoA ⇌ (2E)-Hexenoyl-CoA + H2O  (cytosol)
   Genes: dex:HWD60_13890

4. Enoyl-Coa Hydratase (C14:0), EC 4.2.1.17, 4.2.1.74
   (S)-3-Hydroxytetradecanoyl-CoA ⇌ (2E)-Tetradecenoyl-CoA + H2O  (cytosol)
   Genes: dex:HWD60_13890

5. Enoyl-Coa Hydratase (C12:0), EC 4.2.1.17, 4.2.1.74
   (S)-3-Hydroxydodecanoyl-CoA ⇌ (2E)-Dodecenoyl-CoA + H2O  (cytosol)
   Genes: dex:HWD60_13890

6. Enoyl-Coa Hydratase (C10:0), EC 4.2.1.17, 4.2.1.74
   (S)-Hydroxydecanoyl-CoA ⇌ (2E)-Decenoyl-CoA + H2O  (cytosol)
   Genes: dex:HWD60_13890

7. (3S)-3-Hydroxyacyl-CoA hydro-lyase, EC 4.2.1.-, 4.2.1.134, 4.2.1.17
   (S)-3-Hydroxyacyl-CoA ⇌ trans-2-Enoyl-CoA + H2O  (cytosol)
   Genes: dex:HWD60_13890

8. Enoyl-Coa Hydratase (C16:0), EC 4.2.1.17, 4.2.1.74
   (S)-3-Hydroxyhexadecanoyl-CoA ⇌ (2E)-Hexadecenoyl-CoA + H2O  (cytosol)
   Genes: dex:HWD60_13890

Genes: non:NOS3756_20210, dex:HWD60_13890

Subsystem: Fatty acid elongation